One carbon pool by folate in Saccharomyces cerevisiae S288C
Subsystem of The Consensus Genome-Scale Metabolic Model of Yeast (hongzhonglu/digital_cell_course), a genome-scale metabolic model of Saccharomyces cerevisiae S288C. It holds 5 reactions and 4 genes.

1. 5,10-methylenetetrahydrofolate reductase (NADPH), EC 1.5.1.20
   5,10-methylenetetrahydrofolate + H+ + NADPH → 5-methyltetrahydrofolate + NADP(+)  (cytoplasm)
   Genes: MET13 or MET12
   Evidence: PMID 21623372
   Note: model.S(601,63) curated (PR #222)

2. methylenetetrahydrofolate dehydrogenase (NADP), EC 1.5.1.5, 3.5.4.9, 6.3.4.3
   5,10-methylenetetrahydrofolate + NADP(+) ⇌ 5,10-methenyl-THF + NADPH  (cytoplasm)
   Genes: ADE3

3. methenyltetrahydrofolate cyclohydrolase, EC 1.5.1.5, 3.5.4.9, 6.3.4.3
   5,10-methenyl-THF + H2O ⇌ 10-formyl-THF + H+  (cytoplasm)
   Genes: ADE3

4. formate-tetrahydrofolate ligase, EC 1.5.1.5, 3.5.4.9, 6.3.4.3
   ATP + formate + THF ⇌ 10-formyl-THF + ADP + phosphate  (cytoplasm)
   Genes: ADE3
   Evidence: PMID 10871621, 1916088, 8852837

5. methylenetetrahydrofolate dehydrogenase (NAD), EC 1.5.1.15
   5,10-methylenetetrahydrofolate + NAD → 5,10-methenyl-THF + NADH  (cytoplasm)
   Genes: MTD1

Genes: MET13, MET12, ADE3, MTD1